2702.152 (emmamglass/Gardnerella_Pangenome): Phenylalanine metabolism
Organism: Gardnerella vaginalis
6 reactions and 10 genes.
The model file names no subsystems; reactions are grouped by the subsystem or pathway that their identifiers have in BiGG, VMH, KEGG or MetaCyc, so a group may be only a fragment of its pathway.
Gene identifiers with a prefix, such as gvh:HMPREF9231_0222, appear to be sequence matches in KEGG and can belong to other species.

1. Phenylalanine Transaminase (rxn38254_c), EC 2.6.1.1, 2.6.1.5, 2.6.1.57
   L-Glutamate + Phenylpyruvate ⇌ 2-Oxoglutarate + L-Phenylalanine  (cytosol)
   Genes: gvh:HMPREF9231_0222 or gvh:HMPREF9231_1230

2. Acetaldehyde Dehydrogenase (Acetylating) (rxn32711_c), EC 1.2.1.10
   Acetaldehyde + NAD + CoA ⇌ NADH + Acetyl-CoA + H+  (cytosol)
   Genes: gvg:HMPREF0421_21285

3. Phenylpyruvate keto-enol-isomerase (rxn01004_c), EC 5.3.2.1
   Phenylpyruvate ⇌ enol-Phenylpyruvate  (cytosol)
   Genes: nop:Nos7524_1812

4. N-Benzoylglycine amidohydrolase (rxn01037_c), EC 3.5.1.32
   Hippurate + H2O ⇌ Benzoate + Glycine  (cytosol)
   Genes: spe:Spro_3206

5. 2-phenylacetamide amidohydrolase (rxn32389_c), EC 3.5.1.4
   2-Phenylacetamide + H2O + H+ ⇌ NH3 + PACT  (cytosol)
   Genes: lagg:B0E33_10030 or vei:Veis_0353

6. Phenylacetate-Coa Ligase (rxn30045_c), EC 6.2.1.30
   PACT + ATP + CoA → Phenylacetyl-CoA + PPi + AMP + 2 H+  (cytosol)
   Genes: dwd:DSCW_47150 or dalk:DSCA_28400 or dov:DSCO28_35770